One subsystem of 525362.39 (emmamglass/ProbioticsAndWomensHealth), a genome-scale metabolic model of Ligilactobacillus ruminis ATCC 25644: 3 reactions and 4 genes.
The model file names no subsystems; reactions are grouped by the subsystem or pathway that their identifiers have in BiGG, VMH, KEGG or MetaCyc, so a group may be only a fragment of its pathway.
The model names genes by KEGG entries, such as lrm:LRC_17500. These are probably homologs, not this organism's own genes.

reaction | equation | compartment | EC | gene rule | PMID
D-fructose-6-phosphate D-erythrose-4-phosphate-lyase (adding phosphate, acetyl-phosphate-forming) | 6-O-phosphonato-beta-D-fructofuranose + Phosphate => H2O + Acetylphosphate + D-Erythrose4-phosphate | cytosol | 4.1.2.22 | lrm:LRC_17500 | -
Sedoheptulose 1,7-Bisphosphate D-Glyceraldehyde-3-Phosphate-Lyase | Glycerone-phosphate + D-Erythrose4-phosphate <=> Sedoheptulose 1,7-bisphosphate | cytosol | 4.1.2.-, 4.1.2.13 | lrm:LRC_15160 | -
Transketolase, Putative | D-fructose-6-phosphate + Glyceraldehyde3-phosphate <=> D-Xylulose5-phosphate + D-Erythrose4-phosphate | cytosol | 2.2.1.1 | lrm:LRC_04900 or apv:Apar_0129 | -

Genes: lrm:LRC_17500, lrm:LRC_15160, lrm:LRC_04900, apv:Apar_0129

Subsystem: Carbon fixation in photosynthetic organisms